One subsystem of Path2Models BMID000000140537, a genome-scale metabolic model of Tropheryma whipplei (strain TW08/27): 12 reactions and 13 genes.
The model assigns no subsystems; reactions are grouped by the KEGG pathway of their KEGG reaction, so a group may be only a fragment of its pathway. Arrows are two-way because the pipeline did not curate directions.

1. Acetyl-CoA:carbon-dioxide ligase (ADP-forming), EC 6.4.1.2
   H(+) + malonyl-CoA(5-) + ADP + phosphate <-> acetyl-CoA(4-) + ATP + bicarbonate  (intracellular)
   Genes: TW_RS00110
   KEGG R00742

2. Pyruvate:carbon-dioxide ligase (ADP-forming), EC 6.4.1.1
   pyruvate + ATP + bicarbonate <-> H(+) + oxaloacetate + ADP + phosphate  (intracellular)
   Genes: TW_RS03540
   KEGG R00344

3. oxaloacetate carboxy-lyase (pyruvate-forming), EC 1.1.1.38, 1.1.1.40, 4.1.1.-, 4.1.1.3
   H(+) + oxaloacetate <-> CO(2) + pyruvate  (intracellular)
   Genes: TW_RS03540
   KEGG R00217, R00219

4. pyruvate:thiamin diphosphate acetaldehydetransferase (decarboxylating), EC 1.2.4.1, 2.2.1.6, 4.1.1.1
   H(+) + H(+) + pyruvate + Thiamine diphosphate <-> CO(2) + 2-Hydroxyethyl-ThPP  (intracellular)
   Genes: aceE or TW_RS04340 or pdhA or TW_RS03000 or TW_RS03005 or TW_RS00105 or lpdA or TW_RS04335
   KEGG R00014

5. R03270, EC 1.2.4.1
   H(+) + [Dihydrolipoyllysine-residue acetyltransferase] S-acetyldihydrolipoyllysine + Thiamine diphosphate <-> 2-Hydroxyethyl-ThPP + Enzyme N6-(lipoyl)lysine  (intracellular)
   Genes: aceE or TW_RS04340 or pdhA or TW_RS00105 or lpdA or TW_RS04335
   KEGG R03270

6. enzyme N6-(dihydrolipoyl)lysine:NAD+ oxidoreductase, EC 1.8.1.4
   H(+) + NADH(2-) + Enzyme N6-(lipoyl)lysine <-> dihydrolipoylprotein + NAD(+)  (intracellular)
   Genes: TW_RS00105 or lpdA or sucB or aceE or TW_RS04335 or TW_RS04340 or pdhA
   KEGG R07618

7. acetyl-CoA:enzyme N6-(dihydrolipoyl)lysine S-acetyltransferase, EC 2.3.1.12
   dihydrolipoylprotein + acetyl-CoA(4-) <-> CoA + [Dihydrolipoyllysine-residue acetyltransferase] S-acetyldihydrolipoyllysine  (intracellular)
   Genes: TW_RS04335 or TW_RS00105 or lpdA or aceE or TW_RS04340 or pdhA
   KEGG R02569

8. pyruvate:ferredoxin 2-oxidoreductase (CoA-acetylating), EC 1.2.7.-, 1.2.7.1
   H(+) + CO(2) + reduced ferredoxin + acetyl-CoA(4-) <-> CoA + oxidized ferredoxin + pyruvate  (intracellular)
   Genes: TW_RS00105 or lpdA or aceE or TW_RS04335 or TW_RS04340 or pdhA
   KEGG R01196

9. ATP:pyruvate 2-O-phosphotransferase, EC 2.7.1.40
   pyruvate + ATP <-> H(+) + ADP + phosphoenolpyruvate  (intracellular)
   Genes: pyk or ndk
   KEGG R00200

10. NTP:pyruvate O2-phosphotransferase, EC 2.7.1.40
   pyruvate + ribonucleoside triphosphate <-> ribonucleoside diphosphate + phosphoenolpyruvate  (intracellular)
   Genes: pyk
   KEGG R02320

11. ATP:pyruvate,water phosphotransferase, EC 2.7.9.2
   H2O + pyruvate + ATP <-> 2 H(+) + AMP + phosphoenolpyruvate + phosphate  (intracellular)
   Genes: pyk
   KEGG R00199

12. Acetyl-CoA:formate C-acetyltransferase, EC 1.97.1.4, 2.3.1.54
   CoA + pyruvate <-> acetyl-CoA(4-) + formate  (intracellular)
   Genes: TW_RS00105 or lpdA or aceE or TW_RS04335 or TW_RS04340 or pdhA
   KEGG R00212

Genes: aceE, TW_RS04340, pdhA, TW_RS03000, TW_RS03005, TW_RS00105, lpdA, TW_RS04335, pyk, ndk, sucB, TW_RS03540, TW_RS00110

Subsystem: Pyruvate metabolism